# Cardiolipin Biosynthesis CL(i-14:0/a-15:0/i-22:0/i-24:0) (SMP0061460, PW062412)

Organism: Homo sapiens
Category: Disease

## Description
Cardiolipin (CL) is an important component of the inner mitochondrial membrane where it constitutes about 20% of the total lipid composition. It is essential for the optimal function of numerous enzymes that are involved in mitochondrial energy metabolism. (Wikipedia) Cardiolipin biosynthesis occurs mainly in the mitochondria, but there also exists an alternative synthesis route for CDP-diacylglycerol that takes place in the endoplasmic reticulum. This second route may supplement this pathway. All membrane-localized enzymes are coloured dark green in the image. First, dihydroxyacetone phosphate (or glycerone phosphate) from glycolysis is used by the cytosolic enzyme glycerol-3-phosphate dehydrogenase [NAD(+)] to synthesize sn-glycerol 3-phosphate. Second, the mitochondrial outer membrane enzyme glycerol-3-phosphate acyltransferase esterifies an acyl-group to the sn-1 position of sn-glycerol 3-phosphate to form 1-acyl-sn-glycerol 3-phosphate (lysophosphatidic acid or LPA). Third, the enzyme 1-acyl-sn-glycerol-3-phosphate acyltransferase converts LPA into phosphatidic acid (PA or 1,2-diacyl-sn-glycerol 3-phosphate) by esterifying an acyl-group to the sn-2 position of the glycerol backbone. PA is then transferred to the inner mitochondrial membrane to continue cardiolipin synthesis. Fourth, magnesium-dependent phosphatidate cytidylyltransferase catalyzes the conversion of PA into CDP-diacylglycerol. Fifth, CDP-diacylglycerol--glycerol-3-phosphate 3-phosphatidyltransferase synthesizes phosphatidylglycerophosphate (PGP). Sixth, phosphatidylglycerophosphatase and protein-tyrosine phosphatase dephosphorylates PGP to form phosphatidylglycerol (PG). Last, cardiolipin synthase catalyzes the synthesis of cardiolipin by transferring a phosphatidyl group from a second CDP-diacylglycerol to PG. It requires a divalent metal cation cofactor. Newly synthesized cardiolipins undergo remodeling, a process carried out by the enzyme tafazzin. A mutated tafazzin gene disrupts this post-synthetic remodeling and causes Barth syndrome (BTHS), an X-linked human disease (PMID: 16973164). BTHS patients seem to lack acyl specificity and consequently, many potential cardiolipin species can exist (PMID: 16226238).

## Reactions
1. NADH + Dihydroxyacetone phosphate + Hydrogen Ion => NAD + Glycerol 3-phosphate; catalysed by Glycerol-3-phosphate dehydrogenase [NAD(+)], cytoplasmic (GPD1)
2. Isotetradecanoyl-CoA + Glycerol 3-phosphate => Coenzyme A + LPA(i-14:0/0:0); catalysed by Glycerol-3-phosphate acyltransferase 1, mitochondrial (GPAM)
3. LPA(i-14:0/0:0) + Anteisopentadecanoyl-CoA => Coenzyme A + PA(i-14:0/a-15:0); catalysed by 1-acyl-sn-glycerol-3-phosphate acyltransferase epsilon (AGPAT5)
4. Cytidine triphosphate + PA(i-14:0/a-15:0) => CDP-DG(i-14:0/a-15:0) + Pyrophosphate; catalysed by Phosphatidate cytidylyltransferase 2 (CDS2); EC 2.7.7.41
5. CDP-DG(i-14:0/a-15:0) + Glycerol 3-phosphate => Cytidine monophosphate + PGP(i-14:0/a-15:0); catalysed by CDP-diacylglycerol--glycerol-3-phosphate 3-phosphatidyltransferase, mitochondrial (PGS1); EC 2.7.8.5
6. Water + PGP(i-14:0/a-15:0) => PG(i-14:0/a-15:0) + Phosphate; catalysed by Phosphatidylglycerophosphatase and protein-tyrosine phosphatase 1 (PTPMT1)
7. PG(i-14:0/a-15:0) + CDP-DG(i-22:0/i-24:0) => Cytidine monophosphate + CL(i-14:0/a-15:0/i-22:0/i-24:0); catalysed by Cardiolipin synthase (CRLS1)

## Linked pathways
Glycolysis via Dihydroxyacetone phosphate

## Proteins
Phosphatidate cytidylyltransferase 2 (CDS2, O95674); Cardiolipin synthase (CRLS1, Q9UJA2); CDP-diacylglycerol--glycerol-3-phosphate 3-phosphatidyltransferase, mitochondrial (PGS1, Q32NB8); Glycerol-3-phosphate acyltransferase 1, mitochondrial (GPAM, Q9HCL2); Glycerol-3-phosphate dehydrogenase [NAD(+)], cytoplasmic (GPD1, P21695); Phosphatidylglycerophosphatase and protein-tyrosine phosphatase 1 (PTPMT1, Q8WUK0); 1-acyl-sn-glycerol-3-phosphate acyltransferase epsilon (AGPAT5, Q9NUQ2)

## Metabolites
Anteisopentadecanoyl-CoA; CDP-DG(i-14:0/a-15:0); CDP-DG(i-22:0/i-24:0); CL(i-14:0/a-15:0/i-22:0/i-24:0); Coenzyme A; Cytidine monophosphate; Cytidine triphosphate; Dihydroxyacetone phosphate; Glycerol 3-phosphate; Hydrogen Ion; Isotetradecanoyl-CoA; LPA(i-14:0/0:0); NAD; NADH; PA(i-14:0/a-15:0); PG(i-14:0/a-15:0); PGP(i-14:0/a-15:0); Phosphate; Pyrophosphate; Water

## References
PMID 16678169, PMID 21173190, PMID 22409430, PMID 18238778, PMID 16460752, PMID 24549054, PMID 7772607, PMID 14702039, PMID 17974005